wMC1 (hongzhonglu/digital_cell_course): Arginine biosynthesis
Organism: Saccharomyces cerevisiae S288C
28 reactions and 16 genes.
The model file names no subsystems; reactions are grouped by the subsystem or pathway that their identifiers have in BiGG, VMH, KEGG or MetaCyc, so a group may be only a fragment of its pathway.

reaction | equation | compartment | EC | gene rule | PMID
r_0115No1: acetylglutamate kinase (No1) | ATP [mitochondrion] + N-acetyl-L-glutamate [mitochondrion] + 3.6075e-05 prot_Q01217 [cytoplasm] → ADP [mitochondrion] + N-acetyl-L-gamma-glutamyl phosphate [mitochondrion] | several | - | ARG56 | -
r_0759No1: N-acetyl-g-glutamyl-phosphate reductase (No1) | H+ [mitochondrion] + N-acetyl-L-gamma-glutamyl phosphate [mitochondrion] + NADPH [mitochondrion] + 3.6075e-05 prot_Q01217 [cytoplasm] → 2-acetamido-5-oxopentanoate [mitochondrion] + NADP(+) [mitochondrion] + phosphate [mitochondrion] | several | - | ARG56 | -
r_0118No1: acteylornithine transaminase (No1) | 2-acetamido-5-oxopentanoate [mitochondrion] + L-glutamate [mitochondrion] + 2.33356e-06 prot_P18544 [cytoplasm] → 2-oxoglutarate [mitochondrion] + N(2)-acetyl-L-ornithine [mitochondrion] | several | - | ARG8 | -
r_0674No1: L-alanine transaminase (No1) | 2-oxoglutarate [mitochondrion] + L-alanine [mitochondrion] + 4.56121e-05 prot_P52893 [cytoplasm] → L-glutamate [mitochondrion] + pyruvate [mitochondrion] | several | - | ALT1 | -
r_0217No1: aspartate transaminase (No1) | L-glutamate [mitochondrion] + oxaloacetate [mitochondrion] + 4.83933e-07 prot_Q01802 [cytoplasm] → 2-oxoglutarate [mitochondrion] + L-aspartate [mitochondrion] | several | - | AAT1 | -
r_0682No1: L-erythro-4-hydroxyglutamate:2-oxoglutarate aminotransferase (No1) | 2-oxoglutarate [mitochondrion] + erythro-4-hydroxy-L-glutamic acid [mitochondrion] + 8.62664e-07 prot_Q01802 [cytoplasm] → 4-hydroxy-2-oxoglutarate [mitochondrion] + L-glutamate [mitochondrion] | several | - | AAT1 | -
arm_r_0761: N-acteylglutamate synthase (arm) | acetyl-CoA + L-glutamate → pmet_r_0761 | mitochondrion | - | ARG2 or ARG7 | -
r_0818No1: ornithine transacetylase (No1) | L-glutamate [mitochondrion] + N(2)-acetyl-L-ornithine [mitochondrion] + 1.58329e-05 prot_Q04728 [cytoplasm] → N-acetyl-L-glutamate [mitochondrion] + ornithine [mitochondrion] | several | - | ARG7 | -
arm_r_0761_REV: N-acteylglutamate synthase (reversible) (arm) | coenzyme A + H+ + N-acetyl-L-glutamate → pmet_r_0761_REV | mitochondrion | - | ARG2 or ARG7 | -
r_0674_REVNo1: L-alanine transaminase (reversible) (No1) | L-glutamate [mitochondrion] + pyruvate [mitochondrion] + 3.21502e-05 prot_P52893 [cytoplasm] → 2-oxoglutarate [mitochondrion] + L-alanine [mitochondrion] | several | - | ALT1 | -
r_0191No1: allophanate hydrolase (No1) | 3 H+ + H2O + urea-1-carboxylic acid + 1.06797e-05 prot_P32528 → 2 ammonium + 2 carbon dioxide | cytoplasm | - | DUR12 | -
r_0206No1: arginase (No1) | H2O + L-arginine + 0.00102881 prot_P00812 → ornithine + urea | cytoplasm | - | CAR1 | -
r_0816No1: ornithine carbamoyltransferase (No1) | carbamoyl phosphate + ornithine + 3.38753e-06 prot_P05150 → H+ + L-citrulline + phosphate | cytoplasm | - | ARG3 | -
r_0208No1: argininosuccinate synthase (No1) | ATP + L-aspartate + L-citrulline + 1.61012e-05 prot_P22768 → (N(omega)-L-arginino)succinic acid + AMP + diphosphate + H+ | cytoplasm | - | ARG1 | -
r_0207No1: argininosuccinate lyase (No1) | (N(omega)-L-arginino)succinic acid + 9.48047e-08 prot_P04076 → fumarate + L-arginine | cytoplasm | - | ARG4 | -
r_0207_REVNo1: argininosuccinate lyase (reversible) (No1) | fumarate + L-arginine + 9.48047e-08 prot_P04076 → (N(omega)-L-arginino)succinic acid | cytoplasm | - | ARG4 | -
r_0208_REVNo1: argininosuccinate synthase (reversible) (No1) | (N(omega)-L-arginino)succinic acid + AMP + diphosphate + H+ + 1.61012e-05 prot_P22768 → ATP + L-aspartate + L-citrulline | cytoplasm | - | ARG1 | -
r_0216No1: aspartate transaminase (No1) | 2-oxoglutarate + L-aspartate + 8.62664e-07 prot_P23542 → L-glutamate + oxaloacetate | cytoplasm | - | AAT2 | -
r_0470No1: glutamate dehydrogenase (NAD) (No1) | H2O + L-glutamate + NAD + 1.15741e-05 prot_P33327 → 2-oxoglutarate + ammonium + H+ + NADH | cytoplasm | - | GDH2 | -
arm_r_0471: glutamate dehydrogenase (NADP) (arm) | 2-oxoglutarate + ammonium + H+ + NADPH → pmet_r_0471 | cytoplasm | - | GDH3 or GDH1 | -
r_0681No1: L-erythro-4-hydroxyglutamate:2-oxoglutarate aminotransferase (No1) | 2-oxoglutarate + erythro-4-hydroxy-L-glutamic acid + 8.62664e-07 prot_P23542 → 4-hydroxy-2-oxoglutarate + L-glutamate | cytoplasm | - | AAT2 | -
r_0476No1: glutamine synthetase (No1) | ammonium + ATP + L-glutamate + 5.27093e-06 prot_P32288 → ADP + H+ + L-glutamine + phosphate | cytoplasm | - | GLN1 | -
r_0216_REVNo1: aspartate transaminase (reversible) (No1) | L-glutamate + oxaloacetate + 4.83933e-07 prot_P23542 → 2-oxoglutarate + L-aspartate | cytoplasm | - | AAT2 | -
r_1075No1: urea carboxylase (No1) | ATP + bicarbonate + urea + 1.31773e-06 prot_P32528 → ADP + H+ + phosphate + urea-1-carboxylic acid | cytoplasm | - | DUR12 | -
r_0218No1: aspartate transaminase (No1) | 2-oxoglutarate [peroxisome] + L-aspartate [peroxisome] + 8.62664e-07 prot_P23542 [cytoplasm] → L-glutamate [peroxisome] + oxaloacetate [peroxisome] | several | - | AAT2 | -
r_1065No1: tyrosine transaminase (No1) | 3-(4-hydroxyphenyl)pyruvate [peroxisome] + L-glutamate [peroxisome] + 4.14594e-07 prot_P23542 [cytoplasm] → 2-oxoglutarate [peroxisome] + L-tyrosine [peroxisome] | several | - | AAT2 | -
r_0683No1: L-erythro-4-hydroxyglutamate:2-oxoglutarate aminotransferase (No1) | 2-oxoglutarate [peroxisome] + erythro-4-hydroxy-L-glutamic acid [peroxisome] + 8.62664e-07 prot_P23542 [cytoplasm] → 4-hydroxy-2-oxoglutarate [peroxisome] + L-glutamate [peroxisome] | several | - | AAT2 | -
r_0218_REVNo1: aspartate transaminase (reversible) (No1) | L-glutamate [peroxisome] + oxaloacetate [peroxisome] + 4.83933e-07 prot_P23542 [cytoplasm] → 2-oxoglutarate [peroxisome] + L-aspartate [peroxisome] | several | - | AAT2 | -

Genes: ARG56, ARG8, DUR12, CAR1, ARG4, ARG1, AAT2, AAT1, GDH2, GDH3, GDH1, GLN1, ALT1, ARG2, ARG7, ARG3